Protein oxidation in an organism or community that the file does not name
Subsystem of Core_model_1_0_0_alpha (Subasree514/Flux_Simulations), a genome-scale metabolic model of an organism or community that the file does not name. It holds 15 reactions.

reaction | equation | compartment | EC | gene rule | PMID
Tryptophan:no2_rad | Nitrogen Dioxide Radical + pTRP -> Tryptophan cation radical + Nitrite | cytoplasm | - | - | -
glutamine:oh_rad | Hydroxyl Radical + pGLN -> Glutamine radical | cytoplasm | - | - | -
tryptophan:oh_rad | Hydroxyl Radical + pTRP -> Tryptophan OH-adduct | cytoplasm | - | - | -
tyrosine:oh | Hydroxyl Radical + pTYR -> Tyrosine radical | cytoplasm | - | - | -
3,3′-dityrosine formation | Tyrosine radical + L-Tyrosine -> 3,3′-dityrosine + Hydrogen radical | cytoplasm | - | - | -
3-Nitrotyrosine formation | Nitrogen Dioxide Radical + Tyrosine radical -> 3-nitro-L-tyrosine | cytoplasm | - | - | -
3-Nitrosotyrosine formation | Tyrosine radical + Nitric Oxide <-> Nitrosotyrosine | cytoplasm | - | - | -
3,4′-dihydroxyphenylalanine (DOPA) formation | Tyrosine radical + Hydroxyl Radical -> 3,4-dihydroxyphenylalanine | cytoplasm | - | - | -
Serine:oh_rad | Hydroxyl Radical + pSER -> Serine radical | cytoplasm | - | - | -
ortho-Tyrosine formation | 2 Hydroxyl Radical + pPHE -> ortho-tyrosine | cytoplasm | - | - | -
3-Nitrophenylalanine formation | Peroxynitrite + pPHE -> 3-Nitrophenylalanine | cytoplasm | - | - | -
RS_val | 2 Hydroxyl Radical + pVAL -> Valine hydroperoxide | cytoplasm | - | - | -
3-Bromo tyrosine formation | Hypoborous acid + pTYR -> 3-Bromo tyrosine formation | cytoplasm | - | - | -
L-methionine sulfoxide formation | Singlet oxygen + L-Methionine -> L-Methionine (S)-S-oxide | cytoplasm | - | - | -
NO2_rad:Gthrd | Nitrogen Dioxide Radical + GSH -> Radicals from Glutathione + Nitrite | cytoplasm | - | - | -